Organism: Homo sapiens
Category: Metabolic

Summary
A triglyceride (TG, triacylglycerol, TAG, or triacylglyceride) is an ester derived from glycerol and three fatty acids. Triglycerides are the main constituents of body fat in humans and other animals, as well as vegetable fat. They are also present in the blood to enable the bidirectional transference of adipose fat and blood glucose from the liver, and are a major component of human skin oils. (Wikipedia) De novo biosynthesis of triglycerides is also known as the phosphatidic acid pathway, and it is mainly associated with the liver and adipose tissue. All membrane-localized enzymes are coloured dark green in the image. First, dihydroxyacetone phosphate (or glycerone phosphate) from glycolysis is used by the cytosolic enzyme glycerol-3-phosphate dehydrogenase [NAD(+)] to synthesize sn-glycerol 3-phosphate. Second, the mitochondrial outer membrane enzyme glycerol-3-phosphate acyltransferase esterifies an acyl-group to the sn-1 position of sn-glycerol 3-phosphate to form 1-acyl-sn-glycerol 3-phosphate (lysophosphatidic acid or LPA). The next three steps are localized to the endoplasmic reticulum membrane. The enzyme 1-acyl-sn-glycerol-3-phosphate acyltransferase converts LPA into phosphatidic acid (1,2-diacyl-sn-glycerol 3-phosphate) by esterifying an acyl-group to the sn-2 position of the glycerol backbone. Next, magnesium-dependent phosphatidate phosphatase catalyzes the conversion of phosphatidic acid into diacylglycerol. Last, the enzyme diacylglycerol O-acyltransferase synthesizes triacylglycerol from diacylglycerol and a fatty acyl-CoA.

Reactions
1. NADH + Dihydroxyacetone phosphate + Hydrogen Ion => NAD + Glycerol 3-phosphate; catalyst: Glycerol-3-phosphate dehydrogenase [NAD(+)], cytoplasmic (GPD1)
2. Dihomo-gamma-Linolenoyl-CoA + Glycerol 3-phosphate => Coenzyme A + LPA(20:3(8Z,11Z,14Z)/0:0); catalyst: Glycerol-3-phosphate acyltransferase 1, mitochondrial (GPAM)
3. Clupanodonoyl-CoA + LPA(20:3(8Z,11Z,14Z)/0:0) => Coenzyme A + PA(20:3(8Z,11Z,14Z)/22:5(7Z,10Z,13Z,16Z,19Z)); catalyst: 1-acyl-sn-glycerol-3-phosphate acyltransferase alpha (AGPAT1)
4. Water + PA(20:3(8Z,11Z,14Z)/22:5(7Z,10Z,13Z,16Z,19Z)) => Phosphate + DG(20:3(8Z,11Z,14Z)/22:5(7Z,10Z,13Z,16Z,19Z)/0:0); catalyst: Phosphatidate phosphatase LPIN1 (LPIN1)
5. alpha-Linolenoyl-CoA + DG(20:3(8Z,11Z,14Z)/22:5(7Z,10Z,13Z,16Z,19Z)/0:0) => Coenzyme A + TG(20:3(8Z,11Z,14Z)/22:5(7Z,10Z,13Z,16Z,19Z)/18:3(9Z,12Z,15Z)); catalyst: Diacylglycerol O-acyltransferase 1 (DGAT1)

Linked pathways
Glycolysis via Dihydroxyacetone phosphate

Proteins
Glycerol-3-phosphate acyltransferase 1, mitochondrial (GPAM, Q9HCL2); Glycerol-3-phosphate dehydrogenase [NAD(+)], cytoplasmic (GPD1, P21695); 1-acyl-sn-glycerol-3-phosphate acyltransferase alpha (AGPAT1, Q99943); Diacylglycerol O-acyltransferase 1 (DGAT1, O75907); Phosphatidate phosphatase LPIN1 (LPIN1, Q14693)

Metabolites
Clupanodonoyl-CoA; Coenzyme A; DG(20:3(8Z,11Z,14Z)/22:5(7Z,10Z,13Z,16Z,19Z)/0:0); Dihomo-gamma-Linolenoyl-CoA; Dihydroxyacetone phosphate; Glycerol 3-phosphate; Hydrogen Ion; LPA(20:3(8Z,11Z,14Z)/0:0); NAD; NADH; PA(20:3(8Z,11Z,14Z)/22:5(7Z,10Z,13Z,16Z,19Z)); Phosphate; TG(20:3(8Z,11Z,14Z)/22:5(7Z,10Z,13Z,16Z,19Z)/18:3(9Z,12Z,15Z)); Water; alpha-Linolenoyl-CoA

References
PMID 18238778, PMID 21873652, PMID 16214399, PMID 8944226, PMID 24549054, PMID 7772607, PMID 14702039, PMID 17974005

Pathway: De Novo Triacylglycerol Biosynthesis TG(20:3(8Z,11Z,14Z)/22:5(7Z,10Z,13Z,16Z,19Z)/18:3(9Z,12Z,15Z)) (SMP0035219, PW036121)